filtered-Reactions.tbl (DriesClose/Validation-PaRMMoSaHN): glutathione-mediated detoxification I
Organism: an organism or community that the file does not name
7 reactions and 7 genes.

1. L-Cysteine hydrogen-sulfide-lyase (deaminating; pyruvate-forming) (rxn00566_c0), EC 4.4.1.1, 4.2.1.15
   H2O + L-Cysteine => H+ + Pyruvate + NH3 + H2S  (cytosol)
   Genes: HFBJIN_01355 or HFBJIN_01360 or HFBJIN_03310 or HFBJIN_03375 or HFBJIN_03410 or HFBJIN_04290 or HFBJIN_18215

2. L-Cystine L-Cysteine-lyase (deaminating) (rxn01735_c0), EC 4.4.1.1, 4.2.1.15
   H2O + L-Cystine <=> Pyruvate + NH3 + Thiocysteine  (cytosol)
   Genes: HFBJIN_01355 or HFBJIN_01360 or HFBJIN_03310 or HFBJIN_03375 or HFBJIN_03410 or HFBJIN_04290 or HFBJIN_18215

3. Cystathionine L-homocysteine-lyase (deaminating) (rxn00950_c0), EC 4.4.1.13, 4.4.1.6, 4.4.1.8
   H2O + Cystathionine => Pyruvate + NH3 + Homocysteine  (cytosol)
   Genes: HFBJIN_01355 or HFBJIN_03310 or HFBJIN_03375 or HFBJIN_03410 or HFBJIN_04290 or HFBJIN_18215

4. Selenocystathionine L-homocysteine-lyase (deaminating) (rxn03379_c0), EC 4.4.1.13, 4.4.1.6, 4.4.1.8
   H2O + Selenocystathionine => Pyruvate + NH3 + Selenohomocysteine  (cytosol)
   Genes: HFBJIN_01355 or HFBJIN_03310 or HFBJIN_03375 or HFBJIN_03410 or HFBJIN_04290 or HFBJIN_18215

5. S-Alkyl-L-cysteine alkylthiol-lyase (deaminating) (rxn06282_c0), EC 4.4.1.13, 4.4.1.6, 4.4.1.8
   H2O + H+ + S-Alkyl-L-cysteine => Pyruvate + NH3 + Alkyl thiol  (cytosol)
   Genes: HFBJIN_01355 or HFBJIN_03310 or HFBJIN_03375 or HFBJIN_03410 or HFBJIN_04290 or HFBJIN_18215

6. RS-CH2-CH(NH3+)COO- thiol-lyase (deaminating) (rxn06404_c0), EC 4.4.1.13, 4.4.1.6, 4.4.1.8
   H2O + H+ + S-Aryl-L-cysteine => Pyruvate + NH3 + RSH  (cytosol)
   Genes: HFBJIN_01355 or HFBJIN_03310 or HFBJIN_03375 or HFBJIN_03410 or HFBJIN_04290 or HFBJIN_18215

7. L-cystathionine L-homocysteine-lyase (deaminating; pyruvate-forming) (rxn15166_c0), EC 4.4.1.13, 4.4.1.6, 4.4.1.8
   H2O + (2R)-2-azaniumyl-4-{[(2R)-2-azaniumyl-2-carboxylatoethyl]sulfanyl}butanoate => Pyruvate + NH3 + Homocysteine  (cytosol)
   Genes: HFBJIN_01355 or HFBJIN_03310 or HFBJIN_03375 or HFBJIN_03410 or HFBJIN_04290 or HFBJIN_18215